Pyruvate metabolism in an organism or community that the file does not name
Subsystem of 4F10 (sirno/niche_expansion_data), a genome-scale metabolic model of an organism or community that the file does not name. It holds 13 reactions and 17 genes.
The model file names no subsystems; reactions are grouped by the subsystem or pathway that their identifiers have in BiGG, VMH, KEGG or MetaCyc, so a group may be only a fragment of its pathway.

reaction | equation | compartment | EC | gene rule | PMID
ACKr: Acetate kinase | Acetate + ATP ⇌ Acetyl phosphate + ADP | cytosol | 2.7.2.15 | SEED_fig_6666666_336700_peg_2099 | -
PTAr: Phosphotransacetylase | Acetyl-CoA + Phosphate ⇌ Acetyl phosphate + CoA | cytosol | 2.3.1.8 | SEED_fig_6666666_336700_peg_1773 or SEED_fig_6666666_336700_peg_2098 | -
ACS: Acetyl-CoA synthetase | Acetate + ATP + CoA → Acetyl-CoA + AMP + Diphosphate | cytosol | 6.2.1.1 | SEED_fig_6666666_336700_peg_2672 or SEED_fig_6666666_336700_peg_901 | -
ACALD: Acetaldehyde dehydrogenase (acetylating) | Acetaldehyde + CoA + NAD+ ⇌ Acetyl-CoA + H+ + NADH | cytosol | 1.2.1.10 | SEED_fig_6666666_336700_peg_3027 | -
LALDO: D-Lactaldehyde NAD+ oxidoreductase (glutathione-formylating) | Reduced glutathione + D-Lactaldehyde + NAD+ ⇌ H+ + (R)-S-Lactoylglutathione + NADH | cytosol | - | SEED_fig_6666666_336700_peg_3181 | -
LDH_D: D-lactate dehydrogenase | D-Lactate + NAD+ ⇌ H+ + NADH + Pyruvate | cytosol | 1.1.1.28 | SEED_fig_6666666_336700_peg_1543 | -
PFL: Pyruvate formate lyase | CoA + Pyruvate → Acetyl-CoA + Formate | cytosol | 2.3.1.54 | SEED_fig_6666666_336700_peg_1453 | -
PFOR: Pyruvate flavodoxin oxidoreductase | CoA + H+ + Pyruvate + Flavodoxin (oxidized) - obsolete → Acetyl-CoA + CO2 + Flavodoxin (reduced) - obsolete | cytosol | 1.2.7.-, 1.2.7.1 | SEED_fig_6666666_336700_peg_3236 or SEED_fig_6666666_336700_peg_3327 | -
PYRDC: Pyruvate decarboxylase | H+ + Pyruvate → Acetaldehyde + CO2 | cytosol | 4.1.1.1 | SEED_fig_6666666_336700_peg_3245 | -
ALCD2ir: Alcohol dehydrogenase  reverse rxn  acetaldehyde   ethanol | Acetaldehyde + H+ + NADH → Ethanol + NAD+ | cytosol | 1.1.1.71 | SEED_fig_6666666_336700_peg_1076 or SEED_fig_6666666_336700_peg_3949 or SEED_fig_6666666_336700_peg_729 | -
ALCD2x: Alcohol dehydrogenase (ethanol) | Ethanol + NAD+ ⇌ Acetaldehyde + H+ + NADH | cytosol | 1.1.1.71 | SEED_fig_6666666_336700_peg_1076 or SEED_fig_6666666_336700_peg_3181 or SEED_fig_6666666_336700_peg_3949 or SEED_fig_6666666_336700_peg_729 | -
NAabcO: Sodium transport out via ABC system | ATP [cytosol] + H2O [cytosol] + Sodium [cytosol] → ADP [cytosol] + H+ [cytosol] + Phosphate [cytosol] + Sodium [extracellular space] | several | 3.6.3.15, 3.6.3.7 | SEED_fig_6666666_336700_peg_1808 | -
OAADC: Oxaloacetate decarboxylase | H+ + Oxaloacetate → CO2 + Pyruvate | cytosol | 4.1.1.3 | SEED_fig_6666666_336700_peg_1780 | -